AGORA2 Lactobacillus paracasei subsp tolerans Lpl14: Galactose metabolism
Organism: Lactobacillus paracasei subsp tolerans Lpl14
13 reactions and 18 genes.
Reactions are grouped by the subsystem they have in other AGORA2 strains.

1. 2-dehydro-3-deoxy-6-phosphogalactonate aldolase, EC 4.1.2.21
   2-Dehydro-3-deoxy-D-galactonate 6-phosphate <-> Glyceraldehyde 3-phosphate + Pyruvate  (cytoplasm)
   Genes: WP_003573613.1 or WP_003563625.1
   MetaNetX MNXR55208

2. Tagatose-bisphosphate aldolase, EC 4.1.2.40
   D-Tagatose 1,6-biphosphate <-> Dihydroxyacetone phosphate + Glyceraldehyde 3-phosphate  (cytoplasm)
   Genes: LPL14_RS07065 or LPL14_RS08555 or LPL14_RS12875
   MetaNetX MNXR51075

3. D-Tagatose 1-Phosphate D-Glyceraldehyde-3-Phosphate-Lyase
   D-Tagatose 1-phosphate <-> Dihydroxyacetone phosphate + D-Glyceraldehyde  (cytoplasm)
   MetaNetX MNXR99463

4. galactose-6-phosphate isomerase, EC 5.3.1.26
   6-Phospho-D-galactose <-> D-Tagatose 6-phosphate  (cytoplasm)
   Genes: LPL14_RS08565 or LPL14_RS08560
   MetaNetX MNXR55526

5. Galactitol-1-phosphate dehydrogenase, EC 1.1.1.251
   Galactitol 1-phosphate + NAD+ <-> H+ + NADH + D-Tagatose 6-phosphate  (cytoplasm)
   Genes: WP_016370019.1 or WP_016370019.1
   MetaNetX MNXR2713

6. UTP-Glucose-1-Phosphate Uridylyltransferase, EC 2.7.7.9
   D-Glucose 1-phosphate + H+ + UTP <-> Diphosphate + UDPglucose  (cytoplasm)
   Genes: LPL14_RS03065 or WP_003564538.1
   MetaNetX MNXR69105

7. UDPglucose 4-Epimerase, EC 5.1.3.2
   UDPglucose <-> UDP-D-galactose(2-)  (cytoplasm)
   Genes: LPL14_RS08495 or WP_003563715.1 or LPL14_RS08935
   KEGG R00291; MetaNetX MNXR105057

8. Galactose-1-Phosphate Uridylyltransferase, EC 2.7.7.10, 2.7.7.64
   D-galactopyranose 1-phosphate + H+ + UTP <-> Diphosphate + UDP-D-galactose(2-)  (cytoplasm)
   Genes: LPL14_RS08500 or WP_016369507.1
   Rhea 14212; KEGG R00502; MetaNetX MNXR100014

9. galactitol-1-phosphate:NAD+ oxidoreductase
   Galactitol 1-phosphate + NAD+ <-> L-Tagatose 6-phosphate + NADH  (cytoplasm)
   Genes: WP_016370019.1

10. Ketohexokinase (D-Tagatose)
   ATP + D-tagatose -> ADP + H+ + D-Tagatose 1-phosphate  (cytoplasm)
   MetaNetX MNXR100938

11. 3-Ketolactose galactohydrolase
   3-Ketolactose + H2O <-> 3-Keto-beta-D-galactose + beta D-glucose  (cytoplasm)
   Genes: LPL14_RS05925

12. b-galactosidase, EC 3.2.1.23
   H2O + Lactose -> D-Galactose + D-glucose  (cytoplasm)
   Genes: LPL14_RS05925 or LPL14_RS05925
   MetaNetX MNXR93705

13. Galactokinase, EC 2.7.1.6
   ATP + D-Galactose -> ADP + D-galactopyranose 1-phosphate + H+  (cytoplasm)
   Genes: WP_003563710.1 or LPL14_RS08490
   MetaNetX MNXR32659